Steroid degradation - Staphylococcus aureus subsp. aureus ST398 (MRSA)
KEGG pathway sug00984
Organism: Staphylococcus aureus subsp. aureus ST398 (MRSA) (Prokaryotes > Bacteria > Bacilli > Staphylococcus)
Genes are placed on KEGG's reference pathway by orthology. The organism may not use every step.
Class: Metabolism > Xenobiotics biodegradation and metabolism

[Reactions]
  3-[(3aS,4S,5R,7aS)-5-Hydroxy-7a-methyl-1-oxooctahydro-1H-inden-4-yl]-3-oxopropanoyl-CoA => Acetyl-CoA + (3aS,4S,5R,7aS)-5-Hydroxy-7a-methyl-1-oxooctahydro-1H-indene-4-carboxyl-CoA. 3-[(3aS,4S,5R,7aS)-5-Hydroxy-7a-methyl-1-oxooctahydro-1H-inden-4-yl]-3-oxopropanoyl-CoA + CoA <=> (3aS,4S,5R,7aS)-5-Hydroxy-7a-methyl-1-oxooctahydro-1H-indene-4-carboxyl-CoA + Acetyl-CoA (R13479, EC 2.3.1.16). Catalysed by acetyl-CoA acyltransferase: SAPIG0241.
  9-Carboxy-6-methyl-3,7-dioxononanoyl-CoA => Acetyl-CoA + 7-Carboxy-4-methyl-5-oxoheptanoyl-CoA. 9-Carboxy-6-methyl-3,7-dioxononanoyl-CoA + CoA <=> 7-Carboxy-4-methyl-5-oxoheptanoyl-CoA + Acetyl-CoA (R13483, EC 2.3.1.16). Catalysed by acetyl-CoA acyltransferase: SAPIG0241.
  3,24-Dioxocholest-4-en-26-oyl-CoA => Propanoyl-CoA + 3-Oxochol-4-en-24-oyl-CoA. 3,24-Dioxocholest-4-en-26-oyl-CoA + CoA <=> 3-Oxochol-4-en-24-oyl-CoA + Propanoyl-CoA (R13467, EC 2.3.1.16). Catalysed by acetyl-CoA acyltransferase: SAPIG0241.
  3,22-Dioxochol-4-en-24-oyl-CoA => Acetyl-CoA + 3-Oxopregnene-20-carboxyl-CoA. 3,22-Dioxochol-4-en-24-oyl-CoA + CoA <=> 3-Oxopregnene-20-carboxyl-CoA + Acetyl-CoA (R13471, EC 2.3.1.16). Catalysed by acetyl-CoA acyltransferase: SAPIG0241.
